One subsystem of Path2Models BMID000000140371, a genome-scale metabolic model of Nostoc punctiforme (strain ATCC 29133 / PCC 73102): 1 reaction and 1 gene.
The model assigns no subsystems; reactions are grouped by the KEGG pathway of their KEGG reaction, so a group may be only a fragment of its pathway. Arrows are two-way because the pipeline did not curate directions.

1. R08092, EC 1.3.99.-
   FADH2 + (2E)-5-methylhexa-2,4-dienoyl-CoA <-> 5-methylhex-4-enoyl-CoA + FAD  (intracellular)
   Genes: Npun_R3440
   KEGG R08092

Subsystem: Geraniol degradation